Pathway: Degradation of aromatic compounds - Elizabethkingia sp. JS20170427COW
KEGG pathway elt01220
Organism: Elizabethkingia sp. JS20170427COW (Prokaryotes > Bacteria > Bacteroidota > Elizabethkingia)
Derived from the reference map by orthology, which does not show that the pathway is active here.
Class: Pathway map

## Reactions
* 2-Hydroxy-6-ketononatrienedioate => 2-Hydroxy-2,4-pentadienoate. 2-Hydroxy-6-ketononatrienedioate + H2O <=> 2-Hydroxy-2,4-pentadienoate + Fumarate (R06789, EC 3.7.1.14). Catalysed by 2-hydroxy-6-oxonona-2,4-dienedioate hydrolase: FGE20_04680.
* Succinate + 2-Hydroxy-2,4-pentadienoate => 2-Hydroxy-6-oxonona-2,4-diene-1,9-dioate. 2-Hydroxy-2,4-pentadienoate + Succinate <=> 2-Hydroxy-6-oxonona-2,4-diene-1,9-dioate + H2O (R02603, EC 3.7.1.14). Catalysed by 2-hydroxy-6-oxonona-2,4-dienedioate hydrolase: FGE20_04680.
